Cardiolipin Biosynthesis CL(i-12:0/i-18:0/a-25:0/i-20:0)[rac] (SMP0575024)

Organism: Bos taurus
Category: Metabolite Pathway / Metabolic
Propagated by homology from SMP0462130

Summary
Cardiolipin (CL) is an important component of the inner mitochondrial membrane where it constitutes about 20% of the total lipid composition. It is essential for the optimal function of numerous enzymes that are involved in mitochondrial energy metabolism (Wikipedia). Cardiolipin biosynthesis occurs mainly in the mitochondria, but there also exists an alternative synthesis route for CDP-diacylglycerol that takes place in the endoplasmic reticulum. This second route may supplement this pathway. All membrane-localized enzymes are coloured dark green in the image. First, dihydroxyacetone phosphate (or glycerone phosphate) from glycolysis is used by the cytosolic enzyme glycerol-3-phosphate dehydrogenase [NAD(+)] to synthesize sn-glycerol 3-phosphate. Second, the mitochondrial outer membrane enzyme glycerol-3-phosphate acyltransferase esterifies an acyl-group to the sn-1 position of sn-glycerol 3-phosphate to form 1-acyl-sn-glycerol 3-phosphate (lysophosphatidic acid or LPA). Third, the enzyme 1-acyl-sn-glycerol-3-phosphate acyltransferase converts LPA into phosphatidic acid (PA or 1,2-diacyl-sn-glycerol 3-phosphate) by esterifying an acyl-group to the sn-2 position of the glycerol backbone. PA is then transferred to the inner mitochondrial membrane to continue cardiolipin synthesis. Fourth, magnesium-dependent phosphatidate cytidylyltransferase catalyzes the conversion of PA into CDP-diacylglycerol. Fifth, CDP-diacylglycerol--glycerol-3-phosphate 3-phosphatidyltransferase synthesizes phosphatidylglycerophosphate (PGP). Sixth, phosphatidylglycerophosphatase and protein-tyrosine phosphatase dephosphorylates PGP to form phosphatidylglycerol (PG). Last, cardiolipin synthase catalyzes the synthesis of cardiolipin by transferring a phosphatidyl group from a second CDP-diacylglycerol to PG. It requires a divalent metal cation cofactor.

Proteins
Glycerol-3-phosphate dehydrogenase [NAD(+)], cytoplasmic (GPD1, Q5EA88); Glycerol-3-phosphate dehydrogenase [NAD(+)], cytoplasmic (GPD1, Q2HJE6); Phosphatidate cytidylyltransferase 2 (CDS2, A0JNC1); CDP-diacylglycerol--glycerol-3-phosphate 3-phosphatidyltransferase, mitochondrial (PGS1, Q2KJ28); Glycerol-3-phosphate acyltransferase; 1-Acyl-sn-glycerol-3-phosphate acyltransferase epsilon; Phosphatidylglycerophosphatase and protein-tyrosine phosphatase 1; Cardiolipin synthase

Genes in the diagram
GPAM, AGPAT4, PTPMT1, CRLS1

Metabolites
CDP-DG(a-25:0/i-20:0); CDP-DG(i-12:0/i-18:0); Coenzyme A; Cytidine monophosphate; Cytidine triphosphate; Dihydroxyacetone phosphate; Glycerol 3-phosphate; Hydrogen Ion; Isododecanoyl-CoA; Isooctadecanoyl-CoA; LysoPA(i-12:0/0:0); NAD; NADH; PA(i-12:0/i-18:0); PG(16:0/16:0); PGP(i-12:0/i-18:0); Phosphate; Pyrophosphate; Water

Reactions among these elements
1. Dihydroxyacetone phosphate + NADH => Glycerol 3-phosphate + NAD; catalyst: Glycerol-3-phosphate dehydrogenase [NAD(+)], cytoplasmic (GPD1)
2. Isododecanoyl-CoA + Glycerol 3-phosphate => Coenzyme A + LysoPA(i-12:0/0:0); catalyst: Glycerol-3-phosphate acyltransferase
3. LysoPA(i-12:0/0:0) + Isooctadecanoyl-CoA => PA(i-12:0/i-18:0) + Coenzyme A; catalyst: 1-Acyl-sn-glycerol-3-phosphate acyltransferase epsilon
4. Cytidine triphosphate + PA(i-12:0/i-18:0) => Pyrophosphate + CDP-DG(i-12:0/i-18:0); catalyst: Phosphatidate cytidylyltransferase 2
5. CDP-DG(i-12:0/i-18:0) + Glycerol 3-phosphate => PGP(i-12:0/i-18:0) + Cytidine monophosphate; catalyst: CDP-diacylglycerol--glycerol-3-phosphate 3-phosphatidyltransferase, mitochondrial

References
PMID 16305752, PMID 16276094, PMID 19393038